Transport, Outer Membrane in Escherichia coli (genome 562.16323)
Subsystem of BiGGr 562_16323, a genome-scale metabolic model of Escherichia coli (genome 562.16323). It holds 39 reactions and 21 genes.
The model file names no subsystems; reactions are grouped by the subsystem or pathway that their identifiers have in BiGG, VMH, KEGG or MetaCyc, so a group may be only a fragment of its pathway.

1. Guanine transport via diffusion (extracellular to periplasm)
   guanine [extracellular space] ⇌ guanine [periplasm]
   Genes: BPCIENNM_03946

2. inosine transport via diffusion (extracellular to periplasm)
   inosine [extracellular space] ⇌ inosine [periplasm]
   Genes: BPCIENNM_03946

3. maltoseMaltotriose transport via diffusion (extracellular to periplasm) irreversible
   maltose [extracellular space] → maltose [periplasm]
   Genes: BPCIENNM_04844

4. deoxyuridine transport via diffusion (extracellular to periplasm)
   2'-deoxyuridine [extracellular space] ⇌ 2'-deoxyuridine [periplasm]
   Genes: BPCIENNM_03946

5. aerobactin secretion (to extracellular)
   aerobactinate(3-) [periplasm] + hydron [periplasm] → aerobactinate(3-) [extracellular space] + hydron [cytosol]

6. uridine transport via diffusion (extracellular to periplasm)
   uridine [extracellular space] ⇌ uridine [periplasm]
   Genes: BPCIENNM_03946

7. protoheme transport irreversible out via diffusion (periplasm to extracellular)
   ferroheme b(2-) [periplasm] → ferroheme b(2-) [extracellular space]

8. Fatty acid (dodecanoate) transport via facilitated irreversible diffusion (extracellular to periplasm)
   dodecanoate [extracellular space] → dodecanoate [periplasm]
   Genes: BPCIENNM_01653

9. Tetradecanoate transport via facilitated irreversible diffusion (extracellular to periplasm)
   tetradecanoate [extracellular space] → tetradecanoate [periplasm]
   Genes: BPCIENNM_01653

10. Hexadecanoate transport via facilitated irreversible diffusion (extracellular to periplasm)
   hexadecanoate [extracellular space] → hexadecanoate [periplasm]
   Genes: BPCIENNM_01653

11. Octadecanoate transport via facilitated irreversible diffusion (extracellular to periplasm)
   octadecanoate [extracellular space] → octadecanoate [periplasm]
   Genes: BPCIENNM_01653

12. Octadecenoate (n-C18:1) transport via facilitated irreversible diffusion (extracellular to periplasm)
   oleate [extracellular space] → oleate [periplasm]
   Genes: BPCIENNM_01653

13. adenosine transport via diffusion (extracellular to periplasm)
   adenosine [extracellular space] ⇌ adenosine [periplasm]
   Genes: BPCIENNM_03946

14. deoxyadenosine transport via diffusion (extracellular to periplasm)
   2'-deoxyadenosine [extracellular space] ⇌ 2'-deoxyadenosine [periplasm]
   Genes: BPCIENNM_03946

15. deoxycytidine transport via diffusion (extracellular to periplasm)
   2'-deoxycytidine [extracellular space] ⇌ 2'-deoxycytidine [periplasm]
   Genes: BPCIENNM_03946

16. N-acetylneuraminate transport via diffusion (extracellular to periplasm)
   N-acetyl-beta-neuraminate [extracellular space] ⇌ N-acetyl-beta-neuraminate [periplasm]
   Genes: BPCIENNM_04520 or BPCIENNM_03359 or BPCIENNM_01780

17. copper transport out via proton antiport
   copper(1+) [cytosol] + hydron [extracellular space] → copper(1+) [extracellular space] + hydron [cytosol]
   Genes: BPCIENNM_03762 and BPCIENNM_03760 and BPCIENNM_03761 and BPCIENNM_03759

18. Tetradecenoate transport via facilitated irreversible diffusion (extracellular to periplasm)
   myristoleate [extracellular space] → myristoleate [periplasm]
   Genes: BPCIENNM_01653

19. Hexadecenoate transport via facilitated irreversible diffusion (extracellular to periplasm)
   palmitoleate [extracellular space] → palmitoleate [periplasm]
   Genes: BPCIENNM_01653

20. myo-inositol phosphate transport via diffusion (extracellular to periplasm)
   myo-inositol hexakisphosphate(12-) [extracellular space] → myo-inositol hexakisphosphate(12-) [periplasm]

21. Chloramphenicol transport via TolC system
   chloramphenicol [periplasm] + hydron [periplasm] → chloramphenicol [extracellular space] + hydron [cytosol]
   Genes: (BPCIENNM_03892 and BPCIENNM_00866 and BPCIENNM_01551) or (BPCIENNM_03892 and BPCIENNM_00866 and BPCIENNM_03893)

22. Minocycline transport via TolC system
   hydron [periplasm] + minocycline zwitterion [periplasm] → hydron [cytosol] + minocycline zwitterion [extracellular space]
   Genes: (BPCIENNM_03892 and BPCIENNM_00866 and BPCIENNM_01551) or (BPCIENNM_03892 and BPCIENNM_00866 and BPCIENNM_03893)

23. Doxorubicin transport via TolC system
   doxorubicin [periplasm] + hydron [periplasm] → doxorubicin [extracellular space] + hydron [cytosol]
   Genes: (BPCIENNM_03892 and BPCIENNM_00866 and BPCIENNM_03893) or (BPCIENNM_03892 and BPCIENNM_00866 and BPCIENNM_01551)

24. Tetracycline transport via TolC system
   hydron [periplasm] + tetracycline zwitterion [periplasm] → hydron [cytosol] + tetracycline zwitterion [extracellular space]
   Genes: (BPCIENNM_03892 and BPCIENNM_00866 and BPCIENNM_01551) or (BPCIENNM_03892 and BPCIENNM_00866 and BPCIENNM_03893)

25. Methane Transport(extracellular via diffusion)
   methane [extracellular space] ⇌ methane [periplasm]

26. 2-Deoxy-D-glucose transport via diffusion (extracellular)
   2-deoxy-D-glucopyranose [extracellular space] ⇌ 2-deoxy-D-glucopyranose [periplasm]
   Genes: BPCIENNM_02769 or BPCIENNM_04096 or BPCIENNM_01780 or BPCIENNM_03359

27. Cob(1)alamin transport via ton system (extermal)
   cob(I)alamin(1-) [extracellular space] + hydron [periplasm] → cob(I)alamin(1-) [periplasm] + hydron [cytosol]
   Genes: BPCIENNM_02998 and BPCIENNM_00892 and BPCIENNM_00891 and BPCIENNM_04916

28. Cobinamide transport via ton system (extermal)
   cobinamide [extracellular space] + hydron [periplasm] → cobinamide [periplasm] + hydron [cytosol]
   Genes: BPCIENNM_02998 and BPCIENNM_00892 and BPCIENNM_00891 and BPCIENNM_04916

29. Ai2 transport, outer membrane
   (2R,4S)-2-methyltetrahydrofuran-2,3,3,4-tetrol [extracellular space] ⇌ (2R,4S)-2-methyltetrahydrofuran-2,3,3,4-tetrol [periplasm]
   Genes: BPCIENNM_01780 or BPCIENNM_03359 or BPCIENNM_04096 or BPCIENNM_02769

30. cesium transport via diffusion
   caesium(1+) [extracellular space] ⇌ caesium(1+) [periplasm]
   Genes: BPCIENNM_03359 or BPCIENNM_01780 or BPCIENNM_04096 or BPCIENNM_02769

31. Adenosylcobalimin transport via ton system (extermal)
   cobamamide [extracellular space] + hydron [periplasm] → cobamamide [periplasm] + hydron [cytosol]
   Genes: BPCIENNM_02998 and BPCIENNM_00892 and BPCIENNM_00891 and BPCIENNM_04916

32. methylphosphonic acid transport via diffusion (extracellular to periplasm)
   methylphosphonate(1-) [extracellular space] ⇌ methylphosphonate(1-) [periplasm]
   Genes: BPCIENNM_03359 or BPCIENNM_04096 or BPCIENNM_01780 or BPCIENNM_02769

33. p-aminobenzoyl glutamate transport via diffusion (extracellular to periplasm)
   N-(4-aminobenzoyl)-L-glutamate [extracellular space] ⇌ N-(4-aminobenzoyl)-L-glutamate [periplasm]
   Genes: BPCIENNM_04096 or BPCIENNM_02769 or BPCIENNM_01780 or BPCIENNM_03359

34. 2,3-dihydroxypropane 1-sulfonate transport via diffusion
   3-sulfopropanediol(1-) [extracellular space] ⇌ 3-sulfopropanediol(1-) [periplasm]
   Genes: GAP

35. sulphoquinovose transport via diffusion
   6-sulfo-alpha-D-quinovose(1-) [extracellular space] ⇌ 6-sulfo-alpha-D-quinovose(1-) [periplasm]
   Genes: GAP

36. Novobiocin transport via TolC system
   hydron [periplasm] + novobiocin [periplasm] → hydron [cytosol] + novobiocin [extracellular space]
   Genes: (BPCIENNM_03892 and BPCIENNM_00866 and BPCIENNM_01551) or (BPCIENNM_03892 and BPCIENNM_00866 and BPCIENNM_03893)

37. Novobiocin transport via diffusion (extracellular to periplasm)
   novobiocin [extracellular space] ⇌ novobiocin [periplasm]
   Genes: none (spontaneous)

38. Rifampin transport via TolC system
   hydron [periplasm] + rifampicin [periplasm] → hydron [cytosol] + rifampicin [extracellular space]
   Genes: (BPCIENNM_03892 and BPCIENNM_00866 and BPCIENNM_03893) or (BPCIENNM_03892 and BPCIENNM_00866 and BPCIENNM_01551)

39. Rifampin transport via diffusion (extracellular to periplasm)
   rifampicin [extracellular space] ⇌ rifampicin [periplasm]
   Genes: none (spontaneous)

Genes: BPCIENNM_03946, BPCIENNM_04844, BPCIENNM_01653, BPCIENNM_04520, BPCIENNM_03359, BPCIENNM_01780, BPCIENNM_03762, BPCIENNM_03760, BPCIENNM_03761, BPCIENNM_03759, BPCIENNM_03892, BPCIENNM_00866, BPCIENNM_01551, BPCIENNM_03893, BPCIENNM_02769, BPCIENNM_04096, BPCIENNM_02998, BPCIENNM_00892, BPCIENNM_00891, BPCIENNM_04916, GAP